Spirodela_polyrhiza_SEED_model (dengxiao01/model_contorl), a genome-scale metabolic model of Spirodela polyrhiza: subsystems with one or two reactions
The model file names no subsystems; reactions are grouped by the subsystem or pathway that their identifiers have in BiGG, VMH, KEGG or MetaCyc, so a group may be only a fragment of its pathway.

1. pyruvate carboxy lyase acetaldehyde forming, EC 4.1.1.1
   Pyruvate + H+ => CO2 + Acetaldehyde  (cytosol_0)
   Genes: Spipo6G0064400 or Spipo22G0031300 or Spipo23G0037900
Subsystem: pyruvate fermentation to ethanol II

1. Acetyl-CoA:acetyl-CoA C-acetyltransferase, EC 2.3.1.9
   2 Acetyl-CoA <=> CoA + Acetoacetyl-CoA  (cytosol_0)
   Genes: Spipo25G0018800 or Spipo5G0021400 or Spipo1G0017800
2. Acetyl-CoA:acetyl-CoA C-acetyltransferase, EC 2.3.1.9
   2 Acetyl-CoA <=> CoA + Acetoacetyl-CoA  (peroxisome_0)
   Genes: Spipo25G0018800 or Spipo5G0021400 or Spipo1G0017800
Subsystem: Fatty Acid Degradation

1. GTP 7,8-8,9-dihydrolase, EC 3.5.4.16
   H2O + GTP => Formate + H+ + 7,8-Dihydroneopterin 3'-triphosphate  (cytosol_0)
   Genes: unknown gene
Subsystem: superpathway of chorismate metabolism

1. S-Adenosyl-L-methionine:L-methionine S-methyltransferase, EC 2.1.1.12
   S-Adenosyl-L-methionine + L-Methionine <=> S-Adenosyl-homocysteine + S-Methyl-L-methionine  (cytosol_0)
   Genes: Spipo0G0081800
Subsystem: S-methyl-L-methionine cycle

1. sn-Glycerol-3-phosphate:NAD+ 2-oxidoreductase, EC 1.1.1.8, 1.1.1.94
   NAD + Glycerol-3-phosphate <=> NADH + H+ + Glycerone-phosphate  (cytosol_0)
   Genes: Spipo6G0033300 or Spipo22G0024400 or Spipo4G0036800
2. sn-Glycerol-3-phosphate:NAD+ 2-oxidoreductase, EC 1.1.1.8, 1.1.1.94
   NAD + Glycerol-3-phosphate <=> NADH + H+ + Glycerone-phosphate  (stroma_0)
   Genes: Spipo6G0033300 or Spipo22G0024400 or Spipo4G0036800
Subsystem: Glycerophospholipid metabolism

1. Palmitoyl-CoA hydrolase, EC 3.1.2.2, 3.1.2.22
   H2O + Palmitoyl-CoA => CoA + H+ + Palmitate  (peroxisome_0)
   Genes: unknown gene
Subsystem: Fatty acid elongation

1. UDP D glucuronate carboxy lyase UDP D apiose forming, EC 4.1.1.-
   H+ + UDPglucuronate => CO2 + UDP-apiose  (cytosol_0)
   Genes: Spipo0G0011100
2. UTP:1-Phospho-alpha-D-galacturonate uridylyltransferase, EC 2.7.7.-
   PPi + UDPgalacturonate <=> UTP + D-Galacturonate 1-phosphate  (cytosol_0)
   Genes: Spipo8G0011100 or Spipo7G0027800
Subsystem: Amino sugar and nucleotide sugar metabolism

1. UDPglucose:nicotinate N-glucosyltransferase, EC 2.4.1.196
   UDP-glucose + H+ + Niacin <=> UDP + N-Glucosylnicotinate  (cytosol_0)
   Genes: unknown gene
Subsystem: N-glucosylnicotinate metabolism

1. acetyl CoA acetoacetyl CoA C acetyltransferase thioester hydrolysing carboxymethyl forming, EC 2.3.3.10, 4.1.3.5
   H2O + Acetyl-CoA + Acetoacetyl-CoA => CoA + H+ + HMG-CoA  (cytosol_0)
   Genes: Spipo16G0006200
Subsystem: Synthesis and degradation of ketone bodies

1. 3 4 Dihydroxy L phenylalanine oxygen 4 5 oxidoreductase recyclizing, EC 1.13.11.-, 1.13.11.29
   O2 + L-Dopa => H+ + 4-(L-Alanin-3-yl)-2-hydroxy-cis,cis-muconate 6-semialdehyde  (cytosol_0)
   Genes: Spipo13G0019600
Subsystem: Tyrosine metabolism

1. L Aspartate 4 semialdehyde hydro lyase adding pyruvate and cyclizing d0, EC 4.2.1.52
   Pyruvate + L-Aspartate4-semialdehyde => 2 H2O + H+ + Dihydrodipicolinate  (stroma_0)
   Genes: Spipo14G0040500
Subsystem: L-lysine biosynthesis I

1. Pantoate beta alanine ligase AMP forming, EC 6.3.2.1
   ATP + beta-Alanine + Pantoate => PPi + AMP + 2 H+ + PAN  (cytosol_0)
   Genes: Spipo11G0062300
Subsystem: beta-Alanine metabolism

1. F1 ATPase j0, EC 3.6.3.14, 7.1.2.2
   ADP [mitochondria_0] + Phosphate [mitochondria_0] + 4 H+ [mitochondria_IMMem_0] => H2O [mitochondria_0] + ATP [mitochondria_0] + 3 H+ [mitochondria_0]
   Genes: (Spipo18G0029400 or Spipo8G0060300 or Spipo19G0025000) or Spipo30G0002500 or Spipo10G0011500 or Spipo6G0016700
Subsystem: ATP biosynthesis

1. S dihydroorotate quinone oxidoreductase m0, EC 1.3.3.1, 1.3.5.2
   S-Dihydroorotate + Ubiquinone-8 => Orotate + Ubiquinol-8  (mitochondria_0)
   Genes: Spipo1G0043900
Subsystem: superpathway of histidine, purine, and pyrimidine biosynthesis

1. lauroyl CoA hydrolase x0, EC 3.1.2.2
   H2O + Lauroyl-CoA => CoA + H+ + ddca  (peroxisome_0)
   Genes: unknown gene
Subsystem: sporopollenin precursors biosynthesis

1. Stearoyl CoA hydrolase x0, EC 3.1.2.2
   H2O + strcoa => CoA + H+ + ocdca  (peroxisome_0)
   Genes: unknown gene
Subsystem: Biosynthesis of unsaturated fatty acids

1. sn glycerol 3 phosphate ubiquinone 8 oxidoreductase m0, EC 1.1.5.3, 1.1.99.5
   Glycerol-3-phosphate + Ubiquinone-8 => Glycerone-phosphate + Ubiquinol-8  (mitochondria_0)
   Genes: Spipo16G0038700
Subsystem: glycerol-3-phosphate to cytochrome bo oxidase electron transfer

1. S methylmethionine homocysteine transmethylase, EC 2.1.1.10
   Homocysteine + S-Methyl-L-methionine => 2 L-Methionine + H+  (cytosol_0)
   Genes: Spipo15G0032100 or Spipo9G0003900
Subsystem: L-methionine salvage from L-homocysteine

1. fumarate reductase complex ie FRD involved in anaerobic respiration repressed in aerobic respiration m0, EC 1.3.5.1, 1.3.99.1
   Succinate + Ubiquinone-8 => Fumarate + Ubiquinol-8  (mitochondria_0)
   Genes: (Spipo2G0104200 or Spipo3G0102100) or Spipo7G0064200
Subsystem: aerobic respiration I (cytochrome c)

1. ATP:D-galactose 1-phosphotransferase, EC 2.7.1.6
   ATP + alpha-D-Galactose => ADP + H+ + D-Galactose 1-phosphate  (mitochondria_0)
   Genes: Spipo6G0009800 or Spipo2G0121500
2. Galactowaldenase, EC 5.1.3.2
   UDP-galactose => UDP-glucose  (cytosol_0)
   Genes: Spipo0G0072300 or Spipo18G0016400
Subsystem: Galactose metabolism

1. myo Inositol oxygen oxidoreductase, EC 1.13.99.1
   O2 + L-Inositol => H2O + H+ + beta-D-Glucuronic acid  (cytosol_0)
   Genes: Spipo8G0038800
2. myo Inositol oxygen oxidoreductase n0, EC 1.13.99.1
   O2 + L-Inositol => H2O + H+ + beta-D-Glucuronic acid  (nucleus_0)
   Genes: Spipo8G0038800
Subsystem: Ascorbate and aldarate metabolism

1. diphosphate beta D fructose 6 phosphate 1 phosphotransferase, EC 2.7.1.90
   PPi + 6-O-phosphonato-beta-D-fructofuranose <=> Phosphate + H+ + 1,6-di-O-phosphonato-beta-D-fructofuranose  (cytosol_0)
   Genes: Spipo31G0000200 or Spipo5G0014400 or Spipo12G0040000
2. diphosphate beta D fructose 6 phosphate 1 phosphotransferase d0, EC 2.7.1.90
   PPi + 6-O-phosphonato-beta-D-fructofuranose <=> Phosphate + H+ + 1,6-di-O-phosphonato-beta-D-fructofuranose  (stroma_0)
   Genes: Spipo31G0000200 or Spipo5G0014400 or Spipo12G0040000
Subsystem: Fructose and mannose metabolism

1. biotin synthase, EC 2.8.1.6
   2 S-Adenosyl-L-methionine + L-Cysteine + Dethiobiotin => L-Alanine + 2 L-Methionine + BIOT + 2 5'-Deoxyadenosine  (cytosol_0)
   Genes: Spipo2G0108400
2. biotin synthase m0, EC 2.8.1.6
   2 S-Adenosyl-L-methionine + L-Cysteine + Dethiobiotin => L-Alanine + 2 L-Methionine + BIOT + 2 5'-Deoxyadenosine  (mitochondria_0)
   Genes: Spipo14G0017700 or Spipo0G0033600 or Spipo9G0053300 or Spipo2G0108400
Subsystem: biotin biosynthesis I

1. 2-Oxoglutarate dehydrogenase complex, EC 1.2.1.M9, 1.2.4.2, 1.8.1.4
   NAD + CoA + 2-Oxoglutarate <=> NADH + CO2 + Succinyl-CoA  (mitochondria_0)
   Genes: Spipo6G0029900 or (Spipo27G0004800 or Spipo27G0004900) or (Spipo23G0024100 or Spipo29G0021700)
Subsystem: superpathway of cytosolic glycolysis (plants), pyruvate dehydrogenase and TCA cycle

1. ADPREDUCT-RXN, EC 1.17.4.1
   ADP + 2 H+ + Red-Thioredoxin => H2O + dADP + Ox-Thioredoxin  (cytosol_0)
   Genes: Spipo18G0020400 or Spipo22G0005500
2. GDPREDUCT-RXN, EC 1.17.4.1
   GDP + 2 H+ + Red-Thioredoxin => H2O + dGDP + Ox-Thioredoxin  (cytosol_0)
   Genes: Spipo18G0020400 or Spipo22G0005500
Subsystem: superpathway of purine nucleotides de novo biosynthesis II

1. CDPREDUCT-RXN, EC 1.17.4.1
   2 H+ + CDP + Red-Thioredoxin => H2O + dCDP + Ox-Thioredoxin  (cytosol_0)
   Genes: Spipo18G0020400 or Spipo22G0005500
2. UDPREDUCT-RXN, EC 1.17.4.1
   UDP + 2 H+ + Red-Thioredoxin => H2O + dUDP + Ox-Thioredoxin  (cytosol_0)
   Genes: Spipo18G0020400 or Spipo22G0005500
Subsystem: pyrimidine deoxyribonucleotides de novo biosynthesis III

1. CYSPH-RXN, EC 2.5.1.-
   L-Cysteine + O-Phospho-L-homoserine <=> Phosphate + (2R)-2-azaniumyl-4-{[(2R)-2-azaniumyl-2-carboxylatoethyl]sulfanyl}butanoate  (cytosol_0)
   Genes: unknown gene
2. CYSPH-RXN, EC 2.5.1.-
   L-Cysteine + O-Phospho-L-homoserine <=> Phosphate + (2R)-2-azaniumyl-4-{[(2R)-2-azaniumyl-2-carboxylatoethyl]sulfanyl}butanoate  (stroma_0)
   Genes: unknown gene
Subsystem: L-methionine biosynthesis II (plants)

1. ferredoxin nitrite reductase d0, EC 1.7.7.1
   8 H+ + Nitrite + 6 Reduced-ferredoxins => 2 H2O + NH3 + 6 Oxidized-ferredoxins  (stroma_0)
   Genes: Spipo15G0020200
Subsystem: nitrate reduction II (assimilatory)

1. ferredoxin dependent glutamate synthase d0, EC 1.4.7.1
   2 L-Glutamate + 2 Oxidized-ferredoxins <=> 2-Oxoglutarate + L-Glutamine + 2 H+ + 2 Reduced-ferredoxins  (stroma_0)
   Genes: Spipo3G0061400 or Spipo19G0013900
2. ferredoxin dependent glutamate synthase m0, EC 1.4.7.1
   2 L-Glutamate + 2 Oxidized-ferredoxins <=> 2-Oxoglutarate + L-Glutamine + 2 H+ + 2 Reduced-ferredoxins  (mitochondria_0)
   Genes: Spipo3G0061400 or Spipo19G0013900
Subsystem: superpathway of ammonia assimilation (plants)

1. mannokinase_m0, EC 2.7.1.7
   ATP + MANNOSE => ADP + H+ + D-mannose-6-phosphate  (mitochondria_0)
   Genes: Spipo6G0009800 or Spipo2G0121500
Subsystem: mannitol degradation II

1. phosphate oxaloacetate carboxy lyase phosphorylating, EC 4.1.1.31
   Phosphate + Oxaloacetate <=> Phosphoenolpyruvate + H2CO3  (cytosol_0)
   Genes: Spipo18G0020200 or Spipo14G0030900 or Spipo19G0008900
Subsystem: mixed acid fermentation

1. pyridoxal 5 phosphate synthase glutamine hydrolyzing, EC 4.3.3.6
   L-Glutamine + ribose-5-phosphate + Glyceraldehyde3-phosphate => 3 H2O + Phosphate + Pyridoxal phosphate + L-Glutamate + H+  (cytosol_0)
   Genes: Spipo23G0001300
2. pyridoxal 5 phosphate synthase glutamine hydrolyzing n0, EC 4.3.3.6
   L-Glutamine + ribose-5-phosphate + Glyceraldehyde3-phosphate => 3 H2O + Phosphate + Pyridoxal phosphate + L-Glutamate + H+  (nucleus_0)
   Genes: Spipo23G0001300
Subsystem: pyridoxal 5'-phosphate biosynthesis II

1. RXN-2762, EC 2.1.1.-
   S-Adenosyl-L-methionine + 2-Methyl-6-solanyl-1,4-benzoquinol => S-Adenosyl-homocysteine + H+ + Plastoquinol-9  (stroma_0)
   Genes: Spipo24G0023300 or Spipo2G0019300
Subsystem: plastoquinol-9 biosynthesis I

1. RXN-7401, EC 2.7.7.37
   UTP + beta-L-Arabinose 1-phosphate <=> PPi + UDP-L-ARABINOSE  (cytosol_0)
   Genes: Spipo8G0011100 or Spipo7G0027800
Subsystem: UDP-beta-L-arabinose biosynthesis II (from beta-L-arabinose)

1. RXN-7568, EC 2.5.1.-
   2 H+ + 1-4-Dihydroxy-2-naphthoate + Phytyl diphosphate => CO2 + PPi + 2-[(2E,7R,11R)-3,7,11,15-tetramethylhexadec-2-en-1-yl]naphthalene-1,4-diol  (stroma_0)
   Genes: unknown gene
2. RXN-7569, EC 2.1.1.329
   S-Adenosyl-L-methionine + 2-[(2E,7R,11R)-3,7,11,15-tetramethylhexadec-2-en-1-yl]naphthalene-1,4-diol => S-Adenosyl-homocysteine + 3 H+ + Phytonadiol  (stroma_0)
   Genes: Spipo8G0057100
Subsystem: phylloquinol biosynthesis

1. RXN-7652, EC 1.14.13.21
   NADPH + O2 + H+ + 4',5,7-trihydroxyflavan-4-one => H2O + NADP + Eriodictyol  (cytosol_0)
   Genes: Spipo2G0086700 or Spipo0G0155000 or Spipo0G0160000
Subsystem: luteolin biosynthesis

1. RXN-8442, EC 2.4.2.-
   H+ + Niacin + D-ribulose 1-phosphate <=> Phosphate + Nicotinate D-ribonucleoside  (cytosol_0)
   Genes: Spipo13G0008800
Subsystem: pyridine nucleotide cycling (plants)

1. RXN-9802, EC 1.1.1.-
   NADP + 16-Hydroxypalmitate <=> NADPH + H+ + 16-Oxo-palmitate  (cytosol_0)
   Genes: Spipo21G0026600
2. RXN-9803, EC 1.2.1.-
   H2O + NADP + 16-Oxo-palmitate <=> NADPH + 2 H+ + 1,16-hexadecanedioate  (cytosol_0)
   Genes: unknown gene
Subsystem: cutin biosynthesis

1. E 4 hydroxy 3 methylbut 2 enyl diphosphate synthase d0, EC 1.17.7.1
   2 H+ + 2-C-methyl-D-erythritol2-4-cyclodiphosphate + 2 Reduced-ferredoxins => H2O + 1-Hydroxy-2-methyl-2-butenyl 4-diphosphate + 2 Oxidized-ferredoxins  (stroma_0)
   Genes: Spipo1G0001200
Subsystem: methylerythritol phosphate pathway II

1. RXNQT-4300
   NAD + Glycine + L-Cysteine => 3 H2O + L-Alanine + Nicotinamide + 2-carboxylate-4-methyl-5-beta-(ethyl adenosine 5-diphosphate) thiazole  (stroma_0)
   Genes: Spipo14G0052200 or Spipo14G0052200
2. RXNQT-4301
   H2O + 2-carboxylate-4-methyl-5-beta-(ethyl adenosine 5-diphosphate) thiazole => CO2 + AMP + H+ + 4-Methyl-5--2-phosphoethyl-thiazole  (stroma_0)
   Genes: Spipo14G0052200 or Spipo14G0052200
Subsystem: thiazole biosynthesis III (eukaryotes)

1. SULFITE-REDUCTASE-FERREDOXIN-RXN, EC 1.8.7.1
   3 H2O + H2S + 6 Oxidized-ferredoxins <=> 6 H+ + Sulfite + 6 Reduced-ferredoxins  (cytosol_0)
   Genes: Spipo2G0070600 or Spipo3G0097500
2. SULFITE-REDUCTASE-FERREDOXIN-RXN, EC 1.8.7.1
   3 H2O + H2S + 6 Oxidized-ferredoxins <=> 6 H+ + Sulfite + 6 Reduced-ferredoxins  (stroma_0)
   Genes: Spipo2G0070600 or Spipo3G0097500
Subsystem: assimilatory sulfate reduction II

1. deoxyribokinase, EC 2.7.1.15
   ATP + beta-D-Ribofuranose => ADP + H+ + ribose-5-phosphate  (cytosol_0)
   Genes: Spipo8G0063200
2. deoxyribokinase_d0, EC 2.7.1.15
   ATP + beta-D-Ribofuranose => ADP + H+ + ribose-5-phosphate  (stroma_0)
   Genes: Spipo8G0063200
Subsystem: ribose phosphorylation

1. sucrose UDP glucosyltransferase, EC 2.4.1.13
   UDP-glucose + FRUCTOSE <=> UDP + Sucrose  (cytosol_0)
   Genes: Spipo3G0031400 or Spipo2G0031600 or Spipo1G0051200
2. sucrose UDP glucosyltransferase d0, EC 2.4.1.13
   UDP-glucose + FRUCTOSE <=> UDP + Sucrose  (stroma_0)
   Genes: Spipo3G0031400 or Spipo2G0031600 or Spipo1G0051200
Subsystem: sucrose degradation II (sucrose synthase)

1. 5 deoxyadenosine phosphorylase
   Phosphate + H+ + 5'-Deoxyadenosine <=> Adenine + 5-Deoxyribose-1-phosphate  (cytosol_0)
   Genes: unknown gene
Subsystem: 5'-deoxyadenosine degradation I